Cardiolipin Biosynthesis CL(16:1(9Z)/16:1(9Z)/20:5(5Z,8Z,11Z,14Z,17Z)/22:5(7Z,10Z,13Z,16Z,19Z)) (SMP0640671)

Organism: Rattus norvegicus
Category: Metabolite Pathway / Metabolic

Description
Cardiolipin (CL) is an important component of the inner mitochondrial membrane where it constitutes about 20% of the total lipid composition. It is essential for the optimal function of numerous enzymes that are involved in mitochondrial energy metabolism (Wikipedia). Cardiolipin biosynthesis occurs mainly in the mitochondria, but there also exists an alternative synthesis route for CDP-diacylglycerol that takes place in the endoplasmic reticulum. This second route may supplement this pathway. All membrane-localized enzymes are coloured dark green in the image. First, dihydroxyacetone phosphate (or glycerone phosphate) from glycolysis is used by the cytosolic enzyme glycerol-3-phosphate dehydrogenase [NAD(+)] to synthesize sn-glycerol 3-phosphate. Second, the mitochondrial outer membrane enzyme glycerol-3-phosphate acyltransferase esterifies an acyl-group to the sn-1 position of sn-glycerol 3-phosphate to form 1-acyl-sn-glycerol 3-phosphate (lysophosphatidic acid or LPA). Third, the enzyme 1-acyl-sn-glycerol-3-phosphate acyltransferase converts LPA into phosphatidic acid (PA or 1,2-diacyl-sn-glycerol 3-phosphate) by esterifying an acyl-group to the sn-2 position of the glycerol backbone. PA is then transferred to the inner mitochondrial membrane to continue cardiolipin synthesis. Fourth, magnesium-dependent phosphatidate cytidylyltransferase catalyzes the conversion of PA into CDP-diacylglycerol. Fifth, CDP-diacylglycerol--glycerol-3-phosphate 3-phosphatidyltransferase synthesizes phosphatidylglycerophosphate (PGP). Sixth, phosphatidylglycerophosphatase and protein-tyrosine phosphatase dephosphorylates PGP to form phosphatidylglycerol (PG). Last, cardiolipin synthase catalyzes the synthesis of cardiolipin by transferring a phosphatidyl group from a second CDP-diacylglycerol to PG. It requires a divalent metal cation cofactor.

References
PMID 15057822, PMID 22673903, PMID 15489334, PMID 15632090